GCF_916862475 (apachecolab/GEM-Generation-Pipeline): Alternate Carbon Metabolism
Organism: an organism or community that the file does not name
102 reactions and 90 genes.
The model file names no subsystems; reactions are grouped by the subsystem or pathway that their identifiers have in BiGG, VMH, KEGG or MetaCyc, so a group may be only a fragment of its pathway.

reaction | equation | compartment | EC | gene rule | PMID
12PPDt: S-Propane-1,2-diol facilitated transport | (S)-Propane-1,2-diol [extracellular space] <=> (S)-Propane-1,2-diol [cytosol] | several | - | WP_227489291.1 | -
LCARS: Lacaldehyde reductase (S-propane-1,2-diol forming) | H+ + L-Lactaldehyde + Nicotinamide adenine dinucleotide - reduced <=> (S)-Propane-1,2-diol + Nicotinamide adenine dinucleotide | cytosol | 1.1.1.77 | WP_056864767.1 | -
2DGLCNRx: 2-dehydro-D-gluconate reductase (NADH) | 2-Dehydro-D-gluconate + H+ + Nicotinamide adenine dinucleotide - reduced => D-Gluconate + Nicotinamide adenine dinucleotide | cytosol | - | WP_228942583.1 | -
5DKGR: 5-keto-D-gluconate 5-reductase | D-Gluconate + Nicotinamide adenine dinucleotide <=> 5-Dehydro-D-gluconate + H+ + Nicotinamide adenine dinucleotide - reduced | cytosol | - | WP_228942597.1 | -
IDOND: L-idonate 5-dehydrogenase | 5-Dehydro-D-gluconate + H+ + Nicotinamide adenine dinucleotide - reduced <=> L-Idonate + Nicotinamide adenine dinucleotide | cytosol | 1.1.1.264, 1.1.1.366 | - | -
GNK: Gluconokinase | ATP + D-Gluconate => 6-Phospho-D-gluconate + ADP + H+ | cytosol | 2.7.1.12 | WP_082503139.1 or WP_228942578.1 | -
2DGLCNRy: 2-dehydro-D-gluconate reductase (NADPH) | 2-Dehydro-D-gluconate + H+ + Nicotinamide adenine dinucleotide phosphate - reduced => D-Gluconate + Nicotinamide adenine dinucleotide phosphate | cytosol | 1.1.1.215 | WP_228942583.1 | -
ACM6PH: N-acetylmuramate 6-phosphate hydrolase | N-acetylmuramate 6-phosphate + H2O => N-Acetyl-D-glucosamine 6-phosphate + D-Lactate | cytosol | 4.2.1.126 | - | -
AMANAPEr: N-acetylmannosamine 6-phosphate epimerase | N-Acetyl-D-mannosamine 6-phosphate <=> N-Acetyl-D-glucosamine 6-phosphate | cytosol | 5.1.3.9 | - | -
ALCD1: Alcohol dehydrogenase (methanol) | Methanol + Nicotinamide adenine dinucleotide <=> Formaldehyde + H+ + Nicotinamide adenine dinucleotide - reduced | cytosol | 1.1.1.244 | WP_056864767.1 or WP_056865846.1 or WP_228941508.1 | -
ALCD4: Alcohol dehydrogenase (butanol) | Butanol + Nicotinamide adenine dinucleotide <=> Butanal + H+ + Nicotinamide adenine dinucleotide - reduced | cytosol | 1.1.1.- | WP_056865846.1 or WP_056865852.1 | -
ALDD4: Aldehyde dehydrogenase (butanal, NAD) | Butanal + H2O + Nicotinamide adenine dinucleotide => Butyrate (n-C4:0) + 2 H+ + Nicotinamide adenine dinucleotide - reduced | cytosol | - | WP_228941949.1 | -
BUTCT: Acetyl-CoA:butyrate-CoA transferase | Acetyl-CoA + Butyrate (n-C4:0) => Acetate + Butanoyl-CoA | cytosol | 2.8.3.8 | WP_228941255.1 | -
ALDD19xr: Aldehyde dehydrogenase (phenylacetaldehyde, NAD) | H2O + Nicotinamide adenine dinucleotide + Phenylacetaldehyde <=> 2 H+ + Nicotinamide adenine dinucleotide - reduced + Phenylacetic acid | cytosol | 1.2.1.39, 1.2.1.5 | WP_228941357.1 or WP_228941949.1 | -
PACCOAL: Phenylacetate-CoA ligase | ATP + Coenzyme A + Phenylacetic acid => AMP + Phenylacetyl-CoA + Diphosphate | cytosol | 6.2.1.30 | WP_228941650.1 | -
PACCOAE: Ring 1,2-phenylacetyl-CoA epoxidase (NADPH) | H+ + Nicotinamide adenine dinucleotide phosphate - reduced + O2 + Phenylacetyl-CoA => H2O + Nicotinamide adenine dinucleotide phosphate + Ring 1,2-epoxyphenylacetyl-CoA | cytosol | - | (WP_056863217.1 and WP_056903247.1 and WP_228941651.1 and WP_228941652.1) or (WP_056863217.1 and WP_056903247.1 and WP_228941651.1 and WP_228941652.1 and WP_228941653.1) | -
REPHACCOAI: Ring 1,2-epoxyphenylacetyl-CoA isomerase (oxepin-CoA forming) | Ring 1,2-epoxyphenylacetyl-CoA <=> 2-oxepin-2(3H)-ylideneacetyl-CoA | cytosol | - | WP_056863942.1 or WP_228941688.1 | -
OXCOAHDH: Oxepin-CoA hydrolase/ 3-oxo-5,6-dehydrosuberyl-CoA semialdehyde dehydrogenase (NADP+) | 2-oxepin-2(3H)-ylideneacetyl-CoA + 2 H2O + Nicotinamide adenine dinucleotide phosphate => 3-oxo-5,6-dehydrosuberyl-CoA + 2 H+ + Nicotinamide adenine dinucleotide phosphate - reduced | cytosol | - | WP_193661202.1 | -
OXDHCOAT: 3-oxo-5,6-dehydrosuberyl-CoA thiolase | 3-oxo-5,6-dehydrosuberyl-CoA + Coenzyme A => 2,3-dehydroadipyl-CoA + Acetyl-CoA | cytosol | 2.3.1.223 | (WP_056863942.1 and WP_228941256.1) or (WP_228941256.1 and WP_228941688.1) | -
DHACOAH: 2,3-dehydroadipyl-CoA hydratase | 2,3-dehydroadipyl-CoA + H2O <=> (3S)-3-Hydroxyadipyl-CoA | cytosol | 4.2.1.17 | WP_228942520.1 | -
HADPCOADH3: 3-hydroxyadipyl-CoA dehydrogenase (NAD+) | (3S)-3-Hydroxyadipyl-CoA + Nicotinamide adenine dinucleotide <=> H+ + Nicotinamide adenine dinucleotide - reduced + 3-Oxoadipyl-CoA | cytosol | 1.1.1.157, 1.1.1.35 | WP_200918968.1 | -
HXCT: Acetyl-CoA:hexanoate-CoA transferase | Acetyl-CoA + Hexanoate (n-C6:0) => Acetate + Hexanoyl-CoA (n-C6:0CoA) | cytosol | 2.8.3.8 | WP_228941255.1 | -
ALLTAMH: Allantoate amidohydrolase | Allantoate + 2 H2O + 2 H+ => CO2 + 2 Ammonium + (-)-Ureidoglycolate | cytosol | 3.5.3.9 | WP_228941614.1 | -
ARGDr: Arginine deiminase | L-Arginine + H2O => L-Citrulline + Ammonium | cytosol | 3.5.3.6 | WP_056865184.1 | -
ASCBPL: L-ascorbate 6-phosphate lactonase | L-ascorbate-6-phosphate + H2O => 3-keto-L-gulonate-6-phosphate + H+ | cytosol | 3.1.1.- | - | -
KG6PDC: 3-keto-L-gulonate 6-phosphate decarboxylase | 3-keto-L-gulonate-6-phosphate + H+ => CO2 + L-Xylulose 5-phosphate | cytosol | 4.1.1.85 | - | -
X5PL3E: L-xylulose 5-phosphate 3-epimerase | L-Xylulose 5-phosphate => L-Ribulose 5-phosphate | cytosol | 5.-.-.-, 5.1.3.22 | - | -
RBP4E: L-ribulose-phosphate 4-epimerase | L-Ribulose 5-phosphate <=> D-Xylulose 5-phosphate | cytosol | 5.1.3.4 | - | -
CDGUNPD: 3,5-cyclic-nucleotide phosphodiesterase | Cyclic diguanosine monophosphate + H2O => 5-Phosphoguanylyl(3->5)guanosine + H+ | cytosol | - | WP_056863963.1 or WP_228941663.1 or WP_228942052.1 or WP_228942830.1 or WP_228942934.1 | -
DHEDAA: 2,4-dihydroxyhept-2-ene-1,7-dioic acid aldolase | 2,4-Dihydroxyhept-2-enedioate => Pyruvate + Succinic semialdehyde | cytosol | 4.1.2.52 | - | -
MCITL2: Methylisocitrate lyase | Methylisocitrate <=> Pyruvate + Succinate | cytosol | 4.1.3.30 | WP_228942104.1 | -
DKGLCNR1: 2,5-diketo-D-gluconate reductase | 2,5-diketo-D-gluconate + H+ + Nicotinamide adenine dinucleotide phosphate - reduced => 2-Dehydro-L-gulonate + Nicotinamide adenine dinucleotide phosphate | cytosol | - | WP_228941437.1 or WP_228943121.1 | -
2DGULRx: 2-dehydro-L-gulonate reductase (NADH) | 2-Dehydro-L-gulonate + H+ + Nicotinamide adenine dinucleotide - reduced => L-Idonate + Nicotinamide adenine dinucleotide | cytosol | - | WP_228942583.1 | -
2DGULRy: 2-dehydro-L-gulonate reductase (NADPH) | 2-Dehydro-L-gulonate + H+ + Nicotinamide adenine dinucleotide phosphate - reduced => L-Idonate + Nicotinamide adenine dinucleotide phosphate | cytosol | - | WP_228942583.1 | -
DKGLCNR2x: 2,5-diketo-D-gluconate reductase (NADH) | 2,5-diketo-D-gluconate + H+ + Nicotinamide adenine dinucleotide - reduced => 5-Dehydro-D-gluconate + Nicotinamide adenine dinucleotide | cytosol | - | WP_228942583.1 | -
DKGLCNR2y: 2,5-diketo-D-gluconate reductase (NADPH) | 2,5-diketo-D-gluconate + H+ + Nicotinamide adenine dinucleotide phosphate - reduced => 5-Dehydro-D-gluconate + Nicotinamide adenine dinucleotide phosphate | cytosol | 1.1.1.215 | WP_228942583.1 | -
DRBK: Deoxyribokinase | ATP + Deoxyribose => 2-Deoxy-D-ribose 5-phosphate + ADP + H+ | cytosol | 2.7.1.15 | - | -
DRPA: Deoxyribose-phosphate aldolase | 2-Deoxy-D-ribose 5-phosphate => Acetaldehyde + Glyceraldehyde 3-phosphate | cytosol | 4.1.2.4 | WP_228941948.1 | -
ALDD2x: Aldehyde dehydrogenase (acetaldehyde, NAD) | Acetaldehyde + H2O + Nicotinamide adenine dinucleotide => Acetate + 2 H+ + Nicotinamide adenine dinucleotide - reduced | cytosol | 1.2.1.3, 1.2.1.5 | WP_228941295.1 or WP_228941357.1 or WP_228941949.1 | -
ALDD2y: Aldehyde dehydrogenase (acetaldehyde, NADP) | Acetaldehyde + H2O + Nicotinamide adenine dinucleotide phosphate => Acetate + 2 H+ + Nicotinamide adenine dinucleotide phosphate - reduced | cytosol | 1.2.1.-, 1.2.1.4, 1.2.1.5 | WP_228941357.1 or WP_228941949.1 | -
GAPP: Glyceraldehyde-3-phosphate phosphatase | Glyceraldehyde 3-phosphate + H2O => D-Glyceraldehyde + Phosphate | cytosol | - | WP_056904048.1 | -
ALCD19: Alcohol dehydrogenase (glycerol) | D-Glyceraldehyde + H+ + Nicotinamide adenine dinucleotide - reduced <=> Glycerol + Nicotinamide adenine dinucleotide | cytosol | 1.1.1.21, 1.1.1.72 | WP_056864437.1 or WP_056865852.1 or WP_228942746.1 | -
GLYK: Glycerol kinase | ATP + Glycerol => ADP + Glycerol 3-phosphate + H+ | cytosol | 2.7.1.30 | WP_056862389.1 or WP_056904990.1 or WP_228942145.1 | -
G3PT: Glycerol-3-phosphatase | Glycerol 3-phosphate + H2O => Glycerol + Phosphate | cytosol | 3.1.3.2, 3.1.3.21 | WP_056865892.1 or WP_228943519.1 | -
DTARTD: D(-)-tartrate dehydratase | D-tartrate => H2O + Oxaloacetate | cytosol | 4.2.1.81 | WP_200918912.1 | -
MCITS: 2-methylcitrate synthase | H2O + Oxaloacetate + Propanoyl-CoA => 2-Methylcitrate + Coenzyme A + H+ | cytosol | 2.3.3.5 | - | -
MCITD: 2-methylcitrate dehydratase | 2-Methylcitrate => Cis-2-Methylaconitate + H2O | cytosol | 4.2.1.79 | WP_228941531.1 | -
MICITDr: 2-methylisocitrate dehydratase | Cis-2-Methylaconitate + H2O <=> Methylisocitrate | cytosol | 4.2.1.99 | WP_228943434.1 | -
F1PP: D-fructose 1-phosphate phosphatase | D-Fructose 1-phosphate + H2O => D-Fructose + Phosphate | cytosol | - | WP_056865191.1 | -
HEX7: Hexokinase (D-fructose:ATP) | ATP + D-Fructose => ADP + D-Fructose 6-phosphate + H+ | cytosol | 2.7.1.1, 2.7.1.4 | WP_228942150.1 or WP_228942203.1 | -
F6PP: D-fructose 6-phosphate phosphatase | D-Fructose 6-phosphate + H2O => D-Fructose + Phosphate | cytosol | - | WP_056865191.1 | -
M1PD: Mannitol-1-phosphate 5-dehydrogenase | D-Mannitol 1-phosphate + Nicotinamide adenine dinucleotide <=> D-Fructose 6-phosphate + H+ + Nicotinamide adenine dinucleotide - reduced | cytosol | 1.1.1.17 | - | -
MAN6PI: Mannose-6-phosphate isomerase | D-Mannose 6-phosphate <=> D-Fructose 6-phosphate | cytosol | 5.3.1.8 | WP_056863437.1 | -
SBTPD: Sorbitol-6-phosphate dehydrogenase | Nicotinamide adenine dinucleotide + D-Sorbitol 6-phosphate <=> D-Fructose 6-phosphate + H+ + Nicotinamide adenine dinucleotide - reduced | cytosol | 1.1.1.140 | - | -
FFSD: Beta-fructofuranosidase | H2O + Sucrose 6-phosphate => D-Fructose + D-Glucose 6-phosphate | cytosol | 3.2.1.26 | - | -
PGMT: Phosphoglucomutase | D-Glucose 1-phosphate <=> D-Glucose 6-phosphate | cytosol | 5.4.2.2, 5.4.2.5, 5.4.2.8 | WP_228941550.1 or WP_228942497.1 or WP_228943275.1 | -
TRE6PS: Alpha,alpha-trehalose-phosphate synthase (UDP-forming) | D-Glucose 6-phosphate + UDPglucose => H+ + Alpha,alpha'-Trehalose 6-phosphate + UDP | cytosol | 2.4.1.15 | WP_056903450.1 | -
TRE6PP: Trehalose-phosphatase | H2O + Alpha,alpha'-Trehalose 6-phosphate => Phosphate + Trehalose | cytosol | 3.1.3.12 | WP_056863507.1 | -
MTI: Maltose trehalose isomerase | Trehalose <=> Maltose | cytosol | 5.4.99.16 | WP_228941286.1 or WP_228942611.1 | -
AMALT1: Amylomaltase (maltotriose) | Maltose + Maltotriose => D-Glucose + Maltotetraose | cytosol | 2.4.1.25 | WP_228942824.1 | -
AMALT2: Amylomaltase (maltotetraose) | Maltose + Maltotetraose => D-Glucose + Maltopentaose | cytosol | 2.4.1.25 | WP_228942824.1 | -
AMALT3: Amylomaltase (maltopentaose) | Maltose + Maltopentaose => D-Glucose + Maltohexaose | cytosol | 2.4.1.25 | WP_228942824.1 | -
AMALT4: Amylomaltase (maltohexaose) | Maltose + Maltohexaose => D-Glucose + Maltoheptaose | cytosol | 2.4.1.25 | WP_228942824.1 | -
MLTG5: Maltodextrin glucosidase (maltoheptaose) | H2O + Maltoheptaose => D-Glucose + Maltohexaose | cytosol | 3.2.1.20 | WP_228942841.1 | -
MLTG4: Maltodextrin glucosidase (maltohexaose) | H2O + Maltohexaose => D-Glucose + Maltopentaose | cytosol | 3.2.1.20 | WP_228942841.1 | -
MLTG3: Maltodextrin glucosidase (maltopentaose) | H2O + Maltopentaose => D-Glucose + Maltotetraose | cytosol | 3.2.1.20, 3.2.1.74 | WP_228942841.1 | -
MLTG2: Maltodextrin glucosidase (maltotetraose) | H2O + Maltotetraose => D-Glucose + Maltotriose | cytosol | - | WP_228942841.1 | -
MLTG1: Maltodextrin glucosidase (maltotriose) | H2O + Maltotriose => D-Glucose + Maltose | cytosol | 3.2.1.20 | WP_228942841.1 | -
TREP | Phosphate + Trehalose => D-Glucose 1-phosphate + D-Glucose | cytosol | - | WP_228943286.1 | -
UGLT: UDPglucose--hexose-1-phosphate uridylyltransferase | Alpha-D-Galactose 1-phosphate + UDPglucose <=> D-Glucose 1-phosphate + UDPgalactose | cytosol | 2.7.7.12 | - | -
UDPG4E: UDPglucose 4-epimerase | UDPglucose <=> UDPgalactose | cytosol | 5.1.3.2 | WP_056864283.1 or WP_228941706.1 or WP_228942045.1 or WP_228942531.1 or WP_228942705.1 | -
FORCT: Formyl-CoA Transferase | Formyl-CoA(4-) + Oxalate <=> Formate + Oxalyl-CoA | cytosol | 2.8.3.16 | WP_056865271.1 | -
FRUK: Fructose-1-phosphate kinase | ATP + D-Fructose 1-phosphate => ADP + D-Fructose 1,6-bisphosphate + H+ | cytosol | 2.7.1.56 | WP_228942179.1 | -
GALS3: A-galactosidase (melibiose) | H2O + Melibiose => D-Galactose + D-Glucose | cytosol | 3.2.1.22 | WP_228942841.1 or WP_228943406.1 | -
GALKr: Galactokinase | ATP + D-Galactose <=> ADP + Alpha-D-Galactose 1-phosphate + H+ | cytosol | 2.7.1.6 | WP_228941496.1 | -
GLTPD: Galactitol-1-phosphate dehydrogenase | Galactitol 1-phosphate + Nicotinamide adenine dinucleotide <=> H+ + Nicotinamide adenine dinucleotide - reduced + D-Tagatose 6-phosphate | cytosol | 1.1.1.251 | WP_056862430.1 | -
HPYRP: 3-phosphohydroxypyruvate phosphatase | 3-Phosphohydroxypyruvate + H2O => Hydroxypyruvate + Phosphate | cytosol | - | WP_056863173.1 | -
HPYRRx: Hydroxypyruvate reductase (NADH) | H+ + Hydroxypyruvate + Nicotinamide adenine dinucleotide - reduced => (R)-Glycerate + Nicotinamide adenine dinucleotide | cytosol | 1.1.1.26, 1.1.1.29, 1.1.1.81 | WP_228942583.1 | -
HPYRRy: Hydroxypyruvate reductase (NADPH) | H+ + Hydroxypyruvate + Nicotinamide adenine dinucleotide phosphate - reduced => (R)-Glycerate + Nicotinamide adenine dinucleotide phosphate | cytosol | 1.1.1.79, 1.1.1.81 | WP_228942583.1 | -
LACZ: B-galactosidase | H2O + Lactose => D-Galactose + D-Glucose | cytosol | 3.2.1.108, 3.2.1.23 | WP_228941091.1 | -
LACZpp: B-galactosidase | H2O + Lactose => D-Galactose + D-Glucose | periplasm | 3.2.1.108, 3.2.1.23 | - | -
MBCOAi: 3-Methylbutanoyl-CoA:(acceptor) 2,3-oxidoreductase | Flavin adenine dinucleotide oxidized + Isovaleryl-CoA <=> 3-Methylbut-2-enoyl-CoA + Flavin adenine dinucleotide reduced | cytosol | 1.3.8.4, 1.3.8.7, 1.3.99.10 | - | -
MMM: Methylmalonyl-CoA mutase | Succinyl-CoA => (S)-Methylmalonyl-CoA | cytosol | - | WP_228942915.1 | -
MMCD: Methylmalonyl-CoA decarboxylase | H+ + (S)-Methylmalonyl-CoA => CO2 + Propanoyl-CoA | cytosol | 4.1.1.41, 4.1.1.9 | - | -
MME: Methylmalonyl-CoA epimerase | (R)-Methylmalonyl-CoA <=> (S)-Methylmalonyl-CoA | cytosol | 5.1.99.1 | WP_056903856.1 or WP_228943010.1 | -
MMM2: Methylmalonyl-CoA mutase | Succinyl-CoA => (R)-Methylmalonyl-CoA | cytosol | 5.4.99.2 | WP_228942915.1 or (WP_228941766.1 and WP_228941767.1) | -
PGLYCP: Phosphoglycolate phosphatase | 2-Phosphoglycolate + H2O => Glycolate + Phosphate | cytosol | 3.1.3.18 | WP_056904048.1 | -
GLYCTO2: Glycolate oxidase | Glycolate + Ubiquinone-8 => Glyoxylate + Ubiquinol-8 | cytosol | - | WP_228943101.1 | -
GLYCTO3: Glycolate oxidase | Glycolate + Menaquinone 8 => Glyoxylate + Menaquinol 8 | cytosol | - | WP_228943101.1 | -
GLYCTO4: Glycolate oxidase | 2-Demethylmenaquinone 8 + Glycolate => 2-Demethylmenaquinol 8 + Glyoxylate | cytosol | - | WP_228943101.1 | -
PMANM: Phosphomannomutase | D-Mannose 1-phosphate <=> D-Mannose 6-phosphate | cytosol | 5.4.2.8 | WP_056863958.1 or WP_228941947.1 | -
MN6PP: Mannose 6-phosphate phosphatase | H2O + D-Mannose 6-phosphate => D-Mannose + Phosphate | cytosol | - | WP_056865191.1 or WP_056904048.1 | -
HEX4: Hexokinase (D-mannose:ATP) | ATP + D-Mannose => ADP + H+ + D-Mannose 6-phosphate | cytosol | 2.7.1.1, 2.7.1.7 | WP_228942150.1 | -
R5PP: Ribose 5-phosphate phosphatase | H2O + Alpha-D-Ribose 5-phosphate => Phosphate + D-Ribose | cytosol | - | WP_056865191.1 or WP_056865892.1 | -
RMI: L-rhamnose isomerase | L-Rhamnose <=> L-Rhamnulose | cytosol | 5.3.1.14 | WP_228941222.1 | -
RMK: Rhamnulokinase | ATP + L-Rhamnulose => ADP + H+ + L-Rhamnulose 1-phosphate | cytosol | 2.7.1.5 | WP_228941220.1 | -
RMPA: Rhamnulose-1-phosphate aldolase | L-Rhamnulose 1-phosphate <=> Dihydroxyacetone phosphate + L-Lactaldehyde | cytosol | 4.1.2.19 | - | -
ALKP: Alkaline phosphatase | Dihydroxyacetone phosphate + H2O => Dihydroxyacetone + Phosphate | cytosol | 3.1.3.1, 3.1.3.2 | WP_082500094.1 | -
LCADi: Lactaldehyde dehydrogenase | H2O + L-Lactaldehyde + Nicotinamide adenine dinucleotide => 2 H+ + L-Lactate + Nicotinamide adenine dinucleotide - reduced | cytosol | 1.2.1.22 | WP_228941357.1 or WP_228941949.1 | -
SUCR: Sucrose hydrolyzing enzyme | H2O + Sucrose => D-Fructose + D-Glucose | cytosol | 2.4.1.10, 2.4.1.4, 2.4.1.9, 3.2.1.10, 3.2.1.20, 3.2.1.26, 3.2.1.48 | - | -
TAUDO: Taurine dioxygenase | 2-Oxoglutarate + O2 + Taurine => Aminoacetaldehyde + CO2 + H+ + Sulfite + Succinate | cytosol | 1.14.11.17 | WP_056863224.1 or WP_228941166.1 | -
VCOAD: Acyl-CoA dehydrogenase (pentanoyl-CoA) | Flavin adenine dinucleotide oxidized + Pentanoyl-CoA <=> Flavin adenine dinucleotide reduced + Pent-2-enoyl-CoA | cytosol | - | WP_056863939.1 or WP_056863987.1 or WP_228942211.1 or WP_228942213.1 | -